Pathway: Nucleotide metabolism - Corynebacterium pseudodiphtheriticum
KEGG pathway cpsp01232
Organism: Corynebacterium pseudodiphtheriticum (Prokaryotes > Bacteria > Actinomycetota > Corynebacterium)
Projected from a reference pathway through KEGG orthologs, so not all of it need apply to this organism.
Only part of this genome's gene assignments is listed here.
Class: Pathway map

## Deoxyribonucleotide biosynthesis, ADP/GDP/CDP/UDP => dATP/dGTP/dCTP/dUTP (module M00053, complete in this genome)
1. ADP => dADP. dADP + Thioredoxin disulfide + H2O <=> Thioredoxin + ADP (R02017, EC 1.17.4.1). Catalysed by ribonucleoside-diphosphate reductase alpha chain: nrdE (L9H27_00820), nrdE (L9H27_02255); ribonucleoside-diphosphate reductase beta chain: nrdF (L9H27_00290), nrdF (L9H27_00835), nrdF (L9H27_02265).
2. dADP <=> dATP. ATP + dADP <=> ADP + dATP (R01137, EC 2.7.4.6). Catalysed by nucleoside-diphosphate kinase: ndk (L9H27_02680).
3. New starting compound: GDP => dGDP. dGDP + Thioredoxin disulfide + H2O <=> GDP + Thioredoxin (R02019, EC 1.17.4.1). Catalysed by ribonucleoside-diphosphate reductase alpha chain: nrdE; ribonucleoside-diphosphate reductase beta chain: nrdF.
4. dGDP <=> dGTP. ATP + dGDP <=> ADP + dGTP (R01857, EC 2.7.4.6). Catalysed by nucleoside-diphosphate kinase: ndk.
5. New starting compound: CDP => dCDP. dCDP + Thioredoxin disulfide + H2O <=> Thioredoxin + CDP (R02024, EC 1.17.4.1). Catalysed by ribonucleoside-diphosphate reductase alpha chain: nrdE; ribonucleoside-diphosphate reductase beta chain: nrdF.
6. dCDP <=> dCTP. ATP + dCDP <=> ADP + dCTP (R02326, EC 2.7.4.6). Catalysed by nucleoside-diphosphate kinase: ndk.
7. New starting compound: UDP <=> dUDP. dUDP + Thioredoxin disulfide + H2O <=> Thioredoxin + UDP (R02018, EC 1.17.4.1). Catalysed by ribonucleoside-diphosphate reductase alpha chain: nrdE; ribonucleoside-diphosphate reductase beta chain: nrdF.
8. dUDP <=> dUTP. ATP + dUDP <=> ADP + dUTP (R02331, EC 2.7.4.6). Catalysed by nucleoside-diphosphate kinase: ndk.

## Pyrimidine deoxyribonucleotide biosynthesis, UDP => dTTP (module M00938, complete in this genome)
1. UDP <=> dUDP. Reaction R02018 (nrdE, nrdF), as in step 7 of module M00053.
2. dUDP <=> dUTP. Reaction R02331 (ndk), as in step 8 of module M00053.
3. dUTP => dUMP. dUTP + H2O <=> dUMP + Diphosphate (R02100, EC 3.6.1.23). Catalysed by dUTP diphosphatase: dut (L9H27_06025).
4. dUMP => dTMP. dUMP + 5,10-Methylenetetrahydrofolate <=> Dihydrofolate + dTMP (R02101, EC 2.1.1.45). Catalysed by thymidylate synthase: L9H27_03370. Alternatively: 5,10-Methylenetetrahydrofolate + dUMP + NADPH + H+ <=> Tetrahydrofolate + dTMP + NADP+ (R06613, EC 2.1.1.148). Catalysed by thymidylate synthase (FAD): thyX (L9H27_00830), thyX (L9H27_06275).
5. dTMP => dTDP. ATP + dTMP <=> ADP + dTDP (R02094, EC 2.7.4.9). Catalysed by dTMP kinase: L9H27_02885.
6. dTDP <=> dTTP. ATP + dTDP <=> ADP + dTTP (R02093, EC 2.7.4.6). Catalysed by nucleoside-diphosphate kinase: ndk.

## Guanine ribonucleotide biosynthesis, IMP => GDP,GTP (module M00050, complete in this genome)
1. IMP => Xanthosine 5'-phosphate. IMP + NAD+ + H2O <=> Xanthosine 5'-phosphate + NADH + H+ (R01130, EC 1.1.1.205). Catalysed by IMP dehydrogenase: L9H27_08435, guaB (L9H27_08440).
2. Xanthosine 5'-phosphate => GMP. ATP + Xanthosine 5'-phosphate + Ammonia <=> AMP + Diphosphate + GMP (R01230, EC 6.3.5.2). Catalysed by GMP synthase (glutamine-hydrolysing): L9H27_05425, guaA (L9H27_08425). Alternatively: ATP + Xanthosine 5'-phosphate + L-Glutamine + H2O <=> AMP + Diphosphate + GMP + L-Glutamate (R01231, EC 6.3.5.2). Catalysed by GMP synthase (glutamine-hydrolysing): L9H27_05425, guaA.
3. GMP <=> GDP. ATP + GMP <=> ADP + GDP (R00332, EC 2.7.4.8). Catalysed by guanylate kinase: gmk (L9H27_05685).
4. GDP <=> GTP. ATP + GDP <=> ADP + GTP (R00330, EC 2.7.4.6). Catalysed by nucleoside-diphosphate kinase: ndk.

## Adenine ribonucleotide biosynthesis, IMP => ADP,ATP (module M00049, complete in this genome)
1. IMP => N6-(1,2-Dicarboxyethyl)-AMP. GTP + IMP + L-Aspartate <=> GDP + Orthophosphate + N6-(1,2-Dicarboxyethyl)-AMP (R01135, EC 6.3.4.4). Catalysed by adenylosuccinate synthase: L9H27_01555.
2. N6-(1,2-Dicarboxyethyl)-AMP => AMP. N6-(1,2-Dicarboxyethyl)-AMP <=> Fumarate + AMP (R01083, EC 4.3.2.2). Catalysed by adenylosuccinate lyase: purB (L9H27_01985).
3. AMP <=> ADP. ATP + AMP <=> 2 ADP (R00127, EC 2.7.4.3). Catalysed by adenylate kinase: L9H27_08655.
4. ADP <=> ATP. ATP + NDP <=> ADP + Nucleoside triphosphate (R00331, EC 2.7.4.6). Catalysed by nucleoside-diphosphate kinase: ndk.

## Pyrimidine ribonucleotide biosynthesis, UMP => UDP/UTP,CDP/CTP (module M00052, partly present)
1. UMP <=> UDP. ATP + UMP <=> ADP + UDP (R00158, EC 2.7.4.22). Catalysed by uridylate kinase: pyrH (L9H27_06445).
2. UDP <=> UTP. ATP + UDP <=> ADP + UTP (R00156, EC 2.7.4.6). Catalysed by nucleoside-diphosphate kinase: ndk.
3. UTP => CTP. Reaction R00571 or R00573.
4. CTP <=> CDP. ATP + CDP <=> ADP + CTP (R00570, EC 2.7.4.6). Catalysed by nucleoside-diphosphate kinase: ndk.

## Further reactions
Adenosine => Inosine. Adenosine + H2O <=> Inosine + Ammonia (R01560, EC 3.5.4.4). Catalysed by adenosine deaminase: L9H27_08100; purine-nucleoside/S-methyl-5'-thioadenosine phosphorylase / adenosine deaminase: pgeF (L9H27_07085).
Inosine <=> Hypoxanthine. Inosine + Orthophosphate <=> Hypoxanthine + alpha-D-Ribose 1-phosphate (R01863, EC 2.4.2.1). Catalysed by purine-nucleoside/S-methyl-5'-thioadenosine phosphorylase / adenosine deaminase: pgeF.
Guanosine <=> Guanine. Guanosine + Orthophosphate <=> Guanine + alpha-D-Ribose 1-phosphate (R02147, EC 2.4.2.1). Catalysed by purine-nucleoside/S-methyl-5'-thioadenosine phosphorylase / adenosine deaminase: pgeF.
Adenine <=> AMP. AMP + Diphosphate <=> Adenine + 5-Phospho-alpha-D-ribose 1-diphosphate (R00190, EC 2.4.2.7). Catalysed by adenine phosphoribosyltransferase: L9H27_05855.
Hypoxanthine => IMP. IMP + Diphosphate <=> Hypoxanthine + 5-Phospho-alpha-D-ribose 1-diphosphate (R01132, EC 2.4.2.8). Catalysed by hypoxanthine phosphoribosyltransferase: hpt (L9H27_01700).
dGTP => Deoxyguanosine. dGTP + H2O <=> Deoxyguanosine + Triphosphate (R01856, EC 3.1.5.1). Catalysed by dGTPase: L9H27_07750.
Guanine => GMP. GMP + Diphosphate <=> Guanine + 5-Phospho-alpha-D-ribose 1-diphosphate (R01229, EC 2.4.2.8). Catalysed by hypoxanthine phosphoribosyltransferase: hpt.
dGMP <=> dGDP. ATP + dGMP <=> ADP + dGDP (R02090, EC 2.7.4.8). Catalysed by guanylate kinase: gmk.
Uracil => UMP. UMP + Diphosphate <=> Uracil + 5-Phospho-alpha-D-ribose 1-diphosphate (R00966, EC 2.4.2.9). Catalysed by uracil phosphoribosyltransferase: upp (L9H27_08080); pyrimidine operon attenuation protein / uracil phosphoribosyltransferase: pyrR (L9H27_05720).
dUMP => dUDP. ATP + dUMP <=> ADP + dUDP (R02098, EC 2.7.4.9). Catalysed by dTMP kinase: L9H27_02885.
dCTP => dUTP. dCTP + H2O <=> dUTP + Ammonia (R02325, EC 3.5.4.13). Catalysed by dCTP deaminase: dcd (L9H27_01300).
dTTP => dTMP. dTTP + H2O <=> dTMP + Diphosphate (R11323, EC 3.6.1.-). Catalysed by nucleoside triphosphate pyrophosphatase: L9H27_08020.
Inosine => Hypoxanthine. Inosine + H2O <=> Hypoxanthine + D-Ribose (R01770, EC 3.2.2.1). Catalysed by purine nucleosidase: L9H27_01445.
Adenosine => Adenine. Adenosine + H2O <=> Adenine + D-Ribose (R01245, EC 3.2.2.1). Catalysed by purine nucleosidase: L9H27_01445.
Adenosine <=> Adenine. Adenosine + Orthophosphate <=> Adenine + alpha-D-Ribose 1-phosphate (R01561, EC 2.4.2.1). Catalysed by purine-nucleoside/S-methyl-5'-thioadenosine phosphorylase / adenosine deaminase: pgeF.
Xanthine => Xanthosine 5'-phosphate. Xanthosine 5'-phosphate + Diphosphate <=> Xanthine + 5-Phospho-alpha-D-ribose 1-diphosphate (R02142, EC 2.4.2.8). Catalysed by hypoxanthine phosphoribosyltransferase: hpt.
Xanthosine => Xanthine. Xanthosine + H2O <=> Xanthine + D-Ribose (R02143, EC 3.2.2.1). Catalysed by purine nucleosidase: L9H27_01445.
UTP => UMP. UTP + H2O <=> UMP + Diphosphate (R00662, EC 3.6.1.-). Catalysed by nucleoside triphosphate pyrophosphatase: L9H27_08020.
CTP => CMP. CTP + H2O <=> CMP + Diphosphate (R00515, EC 3.6.1.-). Catalysed by nucleoside triphosphate pyrophosphatase: L9H27_08020.
Guanosine => Guanine. Guanosine + H2O <=> Guanine + D-Ribose (R01677, EC 3.2.2.1). Catalysed by purine nucleosidase: L9H27_01445.
XTP => Xanthosine 5'-phosphate. XTP + H2O <=> Xanthosine 5'-phosphate + Diphosphate (R02720, EC 3.6.1.66). Catalysed by XTP/dITP diphosphohydrolase: L9H27_02325.
dIDP <=> dITP. ATP + dIDP <=> ADP + dITP (R03530, EC 2.7.4.6). Catalysed by nucleoside-diphosphate kinase: ndk.
dITP => 2'-Deoxyinosine 5'-phosphate. dITP + H2O <=> 2'-Deoxyinosine 5'-phosphate + Diphosphate (R03531, EC 3.6.1.66). Catalysed by XTP/dITP diphosphohydrolase: L9H27_02325.
IDP <=> ITP. ATP + IDP <=> ADP + ITP (R00722, EC 2.7.4.6). Catalysed by nucleoside-diphosphate kinase: ndk.
dAMP <=> dADP. ATP + dAMP <=> ADP + dADP (R01547, EC 2.7.4.3). Catalysed by adenylate kinase: L9H27_08655.
Deoxyadenosine => Deoxyinosine. Deoxyadenosine + H2O <=> Deoxyinosine + Ammonia (R02556, EC 3.5.4.4). Catalysed by adenosine deaminase: L9H27_08100.

## Modules complete in this genome
Adenine ribonucleotide biosynthesis, IMP => ADP,ATP (M00049)
Guanine ribonucleotide biosynthesis, IMP => GDP,GTP (M00050)
Deoxyribonucleotide biosynthesis, ADP/GDP/CDP/UDP => dATP/dGTP/dCTP/dUTP (M00053)
Pyrimidine deoxyribonucleotide biosynthesis, UDP => dTTP (M00938)
